Sesquiterpenoid and triterpenoid biosynthesis in Nostoc sp. (strain ATCC 29411 / PCC 7524)
Subsystem of Path2Models BMID000000142643, a genome-scale metabolic model of Nostoc sp. (strain ATCC 29411 / PCC 7524). It holds 4 reactions and 2 genes.
The model assigns no subsystems; reactions are grouped by the KEGG pathway of their KEGG reaction, so a group may be only a fragment of its pathway. Arrows are two-way because the pipeline did not curate directions.

1. farnesyl-diphosphate:farnesyl-diphosphate farnesyltransferase, EC 2.5.1.-, 2.5.1.103, 2.5.1.21, 2.5.1.96
   2 Farnesyl diphosphate <-> diphosphate(3-) + presqualene diphosphate  (intracellular)
   Genes: Nos7524_0570

2. presqualene-diphosphate diphosphate-lyase (reducing, squalene-forming), EC 1.3.1.-, 1.3.1.96, 2.5.1.21
   H(+) + presqualene diphosphate + NADPH <-> diphosphate(3-) + squalene + NADP(+)  (intracellular)
   Genes: Nos7524_0570

3. squalene mutase (cyclizing), EC 5.4.99.17
   squalene <-> hop-22(29)-ene  (intracellular)
   Genes: Nos7524_3073

4. squalene mutase (cyclizing), EC 4.2.1.129, 5.4.99.17
   H2O + squalene <-> hopan-22-ol  (intracellular)
   Genes: Nos7524_3073